Non-homologous end-joining - Halomonas sp. SS10-MC5
KEGG pathway hcam03450
Organism: Halomonas sp. SS10-MC5 (Prokaryotes > Bacteria > other Gammaproteobacteria > Halomonas)
Projected from a reference pathway through KEGG orthologs, so not all of it need apply to this organism.
Class: Genetic Information Processing > Replication and repair

[Genes]
- I4484_04355: Ku protein [K10979]
- I4484_04360: Ku protein [K10979]
- ligD (I4484_04370): DNA ligase D [K01971; EC 6.5.1.1]
